Terpenoid backbone biosynthesis in Bacillus cereus BAG2O 3
Subsystem of AGORA2 Bacillus cereus BAG2O 3, a genome-scale metabolic model of Bacillus cereus BAG2O 3, version 2.01. It holds 18 reactions and 22 genes.

reaction | equation | compartment | EC | gene rule | PMID
1-deoxy-D-xylulose 5-phosphate synthase | Glyceraldehyde 3-phosphate + H+ + Pyruvate -> CO2 + 1-deoxy-D-xylulose 5-phosphate | cytosol | 4.1.3.37 | 1053178.3.1400.peg | -
1-deoxy-D-xylulose reductoisomerase, reversible | 1-deoxy-D-xylulose 5-phosphate + H+ + NADPH <-> 2-C-methyl-D-erythritol 4-phosphate + NADP+ | cytosol | 1.1.1.267 | (ICS_RS28135 or ICS_RS08860) or (WP_016089853.1 or WP_016086609.1) | -
2-C-methyl-D-erythritol 4-phosphate cytidylyltransferase | 2-C-methyl-D-erythritol 4-phosphate + CTP + H+ -> 4-(cytidine 5-diphospho)-2-C-methyl-D-erythritol + Diphosphate | cytosol | 2.7.7.60 | ICS_RS27230 or WP_016089676.1 | -
4-(cytidine 5-diphospho)-2-C-methyl-D-erythritol kinase | 4-(cytidine 5-diphospho)-2-C-methyl-D-erythritol + ATP -> 2-phospho-4-(cytidine 5-diphospho)-2-C-methyl-D-erythritol + ADP + H+ | cytosol | 2.7.1.148 | ICS_RS00180 | -
2-C-methyl-D-erythritol 2,4-cyclodiphosphate synthase | 2-phospho-4-(cytidine 5-diphospho)-2-C-methyl-D-erythritol -> 2-C-methyl-D-erythritol 2,4-cyclodiphosphate + CMP | cytosol | 4.6.1.12 | WP_002159614.1 or ICS_RS27225 | -
2C-methyl-D-erythritol 2,4 cyclodiphosphate dehydratase | 2-C-methyl-D-erythritol 2,4-cyclodiphosphate + NADH -> 1-hydroxy-2-methyl-2-(E)-butenyl 4-diphosphate + H2O + NAD+ | cytosol | 1.17.7.1 | ICS_RS06465 | -
1-hydroxy-2-methyl-2-(E)-butenyl 4-diphosphate reductase (dmpp) | 1-hydroxy-2-methyl-2-(E)-butenyl 4-diphosphate + H+ + NADH -> Dimethylallyl diphosphate + H2O + NAD+ | cytosol | 1.17.1.2 | WP_016086254.1 or ICS_RS06420 | -
4-hydroxy-3-methylbut-2-enyl diphosphate reductase (NADP), reversible | 1-hydroxy-2-methyl-2-(E)-butenyl 4-diphosphate + H+ + NADPH <-> Dimethylallyl diphosphate + H2O + NADP+ | cytosol | 1.17.1.2 | ICS_RS06420 or WP_016086254.1 | -
dimethylallyl-diphosphate:leachianone-G 2-dimethylallyltransferase | Dimethylallyl diphosphate + Leachianone G <-> Diphosphate + Sophoraflavanone G | cytosol | - | ICS_RS09520 | -
dimethylallyl-diphosphate:naringenin 8-dimethylallyltransferase | Dimethylallyl diphosphate + Naringenin <-> Flavaprenin + Diphosphate | cytosol | - | ICS_RS12645 or WP_016087258.1 or ICS_RS03350 | -
1-hydroxy-2-methyl-2-(E)-butenyl 4-diphosphate reductase (ipdp) | 1-hydroxy-2-methyl-2-(E)-butenyl 4-diphosphate + H+ + NADH -> H2O + Isopentenyl diphosphate + NAD+ | cytosol | 1.17.1.2 | ICS_RS06420 or WP_016086254.1 | -
geranylgeranyltranstransferase | 2-trans,6-trans,10-trans-geranylgeranyl diphosphate(3-) + Isopentenyl diphosphate -> all-trans-Pentaprenyl diphosphate + Diphosphate | cytosol | 2.5.1.81 | (ICS_RS20365 or WP_016088641.1) or (WP_016088643.1 or ICS_RS20375) | -
trans-pentaprenyltranstransferase | Isopentenyl diphosphate + all-trans-Pentaprenyl diphosphate -> all-trans-Hexaprenyl diphosphate + Diphosphate | cytosol | 2.5.1.90 | (ICS_RS20365 or WP_016088641.1) or (WP_016088643.1 or ICS_RS20375) | -
trans-hexaprenyltranstransferase | all-trans-Hexaprenyl diphosphate + Isopentenyl diphosphate -> all-trans-Heptaprenyl diphosphate + Diphosphate | cytosol | 2.5.1.30 | (ICS_RS20375 or WP_016088643.1) and (ICS_RS20365 or WP_016088641.1) | -
all-trans-Heptaprenyltransferase | all-trans-Heptaprenyl diphosphate + Isopentenyl diphosphate -> all-trans-Octaprenyl diphosphate + Diphosphate | cytosol | 2.5.1.90 | - | -
prenyl transferase | Farnesyl diphosphate + 4 Isopentenyl diphosphate -> all-trans-Heptaprenyl diphosphate + 4 Diphosphate | cytosol | 2.5.1.30 | - | -
isopentenyl-diphosphateNAD(P)+ oxidoreductase | 1-hydroxy-2-methyl-2-(E)-butenyl 4-diphosphate + H+ + NADPH -> H2O + Isopentenyl diphosphate + NADP+ | cytosol | 1.17.1.2 | ICS_RS06420 or WP_016086254.1 | -
S-prenyl-L-cysteine:oxygen oxidoreductase | H2O + O2 + Prenyl-L-cysteine -> L-cysteine + Hydrogen peroxide + Prenal | cytosol | - | WP_016088408.1 | -

Genes: ICS_RS00180, WP_016086254.1, ICS_RS06420, ICS_RS28135, ICS_RS08860, WP_016089853.1, WP_016086609.1, 1053178.3.1400.peg, ICS_RS20365, WP_016088641.1, WP_016088643.1, ICS_RS20375, ICS_RS09520, ICS_RS06465, WP_002159614.1, ICS_RS27225, ICS_RS27230, WP_016089676.1, ICS_RS12645, WP_016087258.1, ICS_RS03350, WP_016088408.1